Folate biosynthesis - Yersinia enterocolitica 2516-87
KEGG pathway yet00790
Organism: Yersinia enterocolitica 2516-87 (Prokaryotes > Bacteria > Enterobacteria > Yersinia)
Projected from a reference pathway through KEGG orthologs, so not all of it need apply to this organism.
Class: Metabolism > Metabolism of cofactors and vitamins

## Tetrahydrofolate biosynthesis, GTP => THF (module M00126, complete in this genome)
Step 1: GTP => Formamidopyrimidine nucleoside triphosphate. GTP + H2O <=> Formamidopyrimidine nucleoside triphosphate (R00428, EC 3.5.4.16). Catalysed by GTP cyclohydrolase IA: folE (CH48_3055).
Step 2: Formamidopyrimidine nucleoside triphosphate => 2,5-Diaminopyrimidine nucleoside triphosphate. Formamidopyrimidine nucleoside triphosphate + H2O <=> 2,5-Diaminopyrimidine nucleoside triphosphate + Formate (R05046, EC 3.5.4.16). Catalysed by GTP cyclohydrolase IA: folE.
Step 3: 2,5-Diaminopyrimidine nucleoside triphosphate <=> 2,5-Diamino-6-(5'-triphosphoryl-3',4'-trihydroxy-2'-oxopentyl)-amino-4-oxopyrimidine (R05048, EC 3.5.4.16). Catalysed by GTP cyclohydrolase IA: folE.
Step 4: 2,5-Diamino-6-(5'-triphosphoryl-3',4'-trihydroxy-2'-oxopentyl)-amino-4-oxopyrimidine => 7,8-Dihydroneopterin 3'-triphosphate. 7,8-Dihydroneopterin 3'-triphosphate + H2O <=> 2,5-Diamino-6-(5'-triphosphoryl-3',4'-trihydroxy-2'-oxopentyl)-amino-4-oxopyrimidine (R04639, EC 3.5.4.16). Catalysed by GTP cyclohydrolase IA: folE.
Step 5: 7,8-Dihydroneopterin 3'-triphosphate => Dihydroneopterin phosphate. 7,8-Dihydroneopterin 3'-triphosphate + H2O <=> Dihydroneopterin phosphate + Diphosphate (R04638, EC 3.6.1.67). Catalysed by dihydroneopterin triphosphate diphosphatase: nudB (CH48_3523).
Step 6: Dihydroneopterin phosphate => 7,8-Dihydroneopterin. Reaction R04621. No gene is listed for this step.
- Alternative to steps 5-6: 7,8-Dihydroneopterin 3'-triphosphate => 7,8-Dihydroneopterin. 7,8-Dihydroneopterin 3'-triphosphate + 3 H2O <=> 7,8-Dihydroneopterin + 3 Orthophosphate (R04620, EC 3.1.3.1). Catalysed by alkaline phosphatase: CH48_3752.
Step 7: 7,8-Dihydroneopterin => 6-(Hydroxymethyl)-7,8-dihydropterin. 7,8-Dihydroneopterin <=> Glycolaldehyde + 6-(Hydroxymethyl)-7,8-dihydropterin (R03504, EC 4.1.2.25). Catalysed by 7,8-dihydroneopterin aldolase/epimerase/oxygenase: folB (CH48_2241).
Step 8: 6-(Hydroxymethyl)-7,8-dihydropterin => 6-Hydroxymethyl-7,8-dihydropterin diphosphate. ATP + 6-(Hydroxymethyl)-7,8-dihydropterin <=> AMP + 6-Hydroxymethyl-7,8-dihydropterin diphosphate (R03503, EC 2.7.6.3). Catalysed by 2-amino-4-hydroxy-6-hydroxymethyldihydropteridine diphosphokinase: folK (CH48_885).
Step 9: From the product of step 7: 6-(Hydroxymethyl)-7,8-dihydropterin => Dihydropteroate. 6-(Hydroxymethyl)-7,8-dihydropterin + 4-Aminobenzoate <=> Dihydropteroate + H2O (R03066, EC 2.5.1.15). Catalysed by dihydropteroate synthase: folP (CH48_1161).
Step 10: From the product of step 8: 6-Hydroxymethyl-7,8-dihydropterin diphosphate => Dihydropteroate. 6-Hydroxymethyl-7,8-dihydropterin diphosphate + 4-Aminobenzoate <=> Diphosphate + Dihydropteroate (R03067, EC 2.5.1.15). Catalysed by dihydropteroate synthase: folP.
Step 11: Dihydropteroate => Dihydrofolate. ATP + Dihydropteroate + L-Glutamate <=> ADP + Orthophosphate + Dihydrofolate (R02237, EC 6.3.2.12, 6.3.2.17). Catalysed by dihydrofolate synthase / folylpolyglutamate synthase: folC (CH48_341).
Step 12: Dihydrofolate <=> Tetrahydrofolate. Tetrahydrofolate + NAD+ <=> Dihydrofolate + NADH + H+ (R00936, EC 1.5.1.3). Catalysed by dihydrofolate reductase: folA (CH48_977). Alternatively: Tetrahydrofolate + NADP+ <=> Dihydrofolate + NADPH + H+ (R00939, EC 1.5.1.3). Catalysed by dihydrofolate reductase: folA.

## PreQ1 biosynthesis, GTP => 7-Aminomethyl-7-deazaguanine (module M00988, complete in this genome)
Step 1: GTP => Formamidopyrimidine nucleoside triphosphate. Reaction R00428 (folE), as in step 1 of module M00126.
Step 2: Formamidopyrimidine nucleoside triphosphate => 2,5-Diaminopyrimidine nucleoside triphosphate. Reaction R05046 (folE), as in step 2 of module M00126.
Step 3: 2,5-Diaminopyrimidine nucleoside triphosphate => 2,5-Diamino-6-(5'-triphosphoryl-3',4'-trihydroxy-2'-oxopentyl)-amino-4-oxopyrimidine. Reaction R05048 (folE), as in step 3 of module M00126.
Step 4: 2,5-Diamino-6-(5'-triphosphoryl-3',4'-trihydroxy-2'-oxopentyl)-amino-4-oxopyrimidine => 7,8-Dihydroneopterin 3'-triphosphate. Reaction R04639 (folE), as in step 4 of module M00126.
Step 5: 7,8-Dihydroneopterin 3'-triphosphate => 6-Carboxy-5,6,7,8-tetrahydropterin. 7,8-Dihydroneopterin 3'-triphosphate + H2O <=> 6-Carboxy-5,6,7,8-tetrahydropterin + Acetaldehyde + Triphosphate (R09959, EC 4.1.2.50). Catalysed by 6-pyruvoyltetrahydropterin/6-carboxytetrahydropterin synthase: queD (CH48_2463).
Step 6: 6-Carboxy-5,6,7,8-tetrahydropterin => 7-Carboxy-7-carbaguanine. 6-Carboxy-5,6,7,8-tetrahydropterin <=> 7-Carboxy-7-carbaguanine + Ammonia (R10002, EC 4.3.99.3). Catalysed by 7-carboxy-7-deazaguanine synthase: CH48_2460.
Step 7: 7-Carboxy-7-carbaguanine => 7-Cyano-7-carbaguanine. 2 ATP + Ammonia + 7-Carboxy-7-carbaguanine <=> 2 AMP + 2 Diphosphate + 7-Cyano-7-carbaguanine (R09978, EC 6.3.4.20). Catalysed by 7-cyano-7-deazaguanine synthase: queC (CH48_2709).
Step 8: 7-Cyano-7-carbaguanine => 7-Aminomethyl-7-carbaguanine. 7-Aminomethyl-7-carbaguanine + 2 NADP+ <=> 7-Cyano-7-carbaguanine + 2 NADPH + 2 H+ (R07605, EC 1.7.1.13). Catalysed by 7-cyano-7-deazaguanine reductase: queF (CH48_743).

## Molybdenum cofactor biosynthesis, GTP => molybdenum cofactor (module M00880, complete in this genome)
Step 1: GTP => (8S)-3',8-Cyclo-7,8-dihydroguanosine 5'-triphosphate. GTP + S-Adenosyl-L-methionine + Reduced acceptor <=> (8S)-3',8-Cyclo-7,8-dihydroguanosine 5'-triphosphate + 5'-Deoxyadenosine + L-Methionine + Acceptor (R09394, EC 4.1.99.22). Catalysed by GTP 3',8-cyclase: moaA (CH48_2973).
Step 2: (8S)-3',8-Cyclo-7,8-dihydroguanosine 5'-triphosphate => Precursor Z. (8S)-3',8-Cyclo-7,8-dihydroguanosine 5'-triphosphate + H2O <=> Precursor Z + Diphosphate (R11372, EC 4.6.1.17). Catalysed by cyclic pyranopterin monophosphate synthase: moaC (CH48_2974).
Step 3: Precursor Z => Molybdopterin. Precursor Z + 2 Thiocarboxy-[sulfur-carrier protein] <=> Molybdopterin + 2 Sulfur-carrier protein (R09395, EC 2.8.1.12). Catalysed by molybdopterin synthase catalytic subunit: moaE (CH48_2976).
Step 4: Molybdopterin => Adenylated molybdopterin. ATP + Molybdopterin <=> Diphosphate + Adenylated molybdopterin (R09726, EC 2.7.7.75). Catalysed by molybdopterin adenylyltransferase: mog (CH48_998).
Step 5: Adenylated molybdopterin => Molybdoenzyme molybdenum cofactor. Adenylated molybdopterin + Molybdate <=> Molybdoenzyme molybdenum cofactor + AMP + H2O (R09735, EC 2.10.1.1). Catalysed by molybdopterin molybdotransferase: CH48_3044.

## Further reactions
- GTP => 2,5-Diamino-6-(5-phospho-D-ribosylamino)pyrimidin-4(3H)-one. GTP + 4 H2O <=> Formate + 2,5-Diamino-6-(5-phospho-D-ribosylamino)pyrimidin-4(3H)-one + 2 Orthophosphate (R00425, EC 3.5.4.25). Catalysed by GTP cyclohydrolase II: ribA (CH48_3890).
- 7,8-Dihydroneopterin 3'-triphosphate => 6-Pyruvoyltetrahydropterin. 7,8-Dihydroneopterin 3'-triphosphate <=> 6-Pyruvoyltetrahydropterin + Triphosphate (R04286, EC 4.2.3.12). Catalysed by 6-pyruvoyltetrahydropterin/6-carboxytetrahydropterin synthase: queD.
- 7,8-Dihydroneopterin => 7,8-Dihydroxanthopterin. 7,8-Dihydroneopterin + Oxygen <=> 7,8-Dihydroxanthopterin + Formate + Glycolaldehyde (R11037, EC 1.13.11.81). Catalysed by 7,8-dihydroneopterin aldolase/epimerase/oxygenase: folB.
- 7,8-Dihydroneopterin <=> 7,8-Dihydromonapterin (R11073, EC 5.1.99.8). Catalysed by 7,8-dihydroneopterin aldolase/epimerase/oxygenase: folB.
- 4-(beta-D-Ribofuranosyl)aniline 5'-phosphate + 6-Hydroxymethyl-7,8-dihydropterin diphosphate => N-[(7,8-Dihydropterin-6-yl)methyl]-4-(beta-D-ribofuranosyl)aniline 5'-phosphate. 6-Hydroxymethyl-7,8-dihydropterin diphosphate + 4-(beta-D-Ribofuranosyl)aniline 5'-phosphate <=> N-[(7,8-Dihydropterin-6-yl)methyl]-4-(beta-D-ribofuranosyl)aniline 5'-phosphate + Diphosphate (R10339, EC 2.5.1.105). Catalysed by 7,8-dihydropterin-6-yl-methyl-4-(beta-D-ribofuranosyl)aminobenzene 5'-phosphate synthase: CH48_1736.
- Dihydrofolate <=> Folate. Dihydrofolate + NAD+ <=> Folate + NADH + H+ (R02235, EC 1.5.1.3). Catalysed by dihydrofolate reductase: folA.
- Folate => Tetrahydrofolate. Tetrahydrofolate + 2 NAD+ <=> Folate + 2 NADH + 2 H+ (R00937, EC 1.5.1.3). Catalysed by dihydrofolate reductase: folA.
- Tetrahydrofolate <=> THF-L-glutamate. ATP + Tetrahydrofolate + L-Glutamate <=> ADP + Orthophosphate + THF-L-glutamate (R00942, EC 6.3.2.17). Catalysed by dihydrofolate synthase / folylpolyglutamate synthase: folC.
- Folate => Tetrahydrofolate. Tetrahydrofolate + 2 NADP+ <=> Folate + 2 NADPH + 2 H+ (R00940, EC 1.5.1.3). Catalysed by dihydrofolate reductase: folA.
- Dihydrofolate <=> Folate. Dihydrofolate + NADP+ <=> Folate + NADPH + H+ (R02236, EC 1.5.1.3). Catalysed by dihydrofolate reductase: folA.
- 7,8-Dihydrobiopterin => Tetrahydrobiopterin. Tetrahydrobiopterin + NADP+ <=> 7,8-Dihydrobiopterin + NADPH + H+ (R11765, EC 1.5.1.3). Catalysed by dihydrofolate reductase: folA.
- Molybdoenzyme molybdenum cofactor => Guanylyl molybdenum cofactor. Molybdoenzyme molybdenum cofactor + GTP <=> Guanylyl molybdenum cofactor + Diphosphate (R11581, EC 2.7.7.77). Catalysed by molybdenum cofactor guanylyltransferase: mobA (CH48_1699).
- Chorismate => 4-Amino-4-deoxychorismate. Chorismate + L-Glutamine <=> 4-Amino-4-deoxychorismate + L-Glutamate (R01716, EC 2.6.1.85). Catalysed by para-aminobenzoate synthetase component II: CH48_1400; para-aminobenzoate synthetase component I: pabB (CH48_4041).
- 4-Amino-4-deoxychorismate => 4-Aminobenzoate. 4-Amino-4-deoxychorismate <=> 4-Aminobenzoate + Pyruvate (R05553, EC 4.1.3.38). Catalysed by 4-amino-4-deoxychorismate lyase: pabC (CH48_1).
- THF-polyglutamate <=> THF-polyglutamate. ATP + THF-polyglutamate(n) + L-Glutamate <=> ADP + Orthophosphate + THF-polyglutamate(n+1) (R04241, EC 6.3.2.17). Catalysed by dihydrofolate synthase / folylpolyglutamate synthase: folC.

## Compounds on the reference map, across all species
GTP; Tetrahydrofolate; 5-Phospho-alpha-D-ribose 1-diphosphate; 4-Hydroxybenzoate; Chorismate; Glycolaldehyde; Dihydrobiopterin; Tetrahydrobiopterin; Dihydrofolate; Folate; 4-Aminobenzoate; Sepiapterin; Dihydropteroate; 5,6,7,8-Tetrahydromethanopterin; 6-(Hydroxymethyl)-7,8-dihydropterin; 2,5-Diamino-6-(5-phospho-D-ribosylamino)pyrimidin-4(3H)-one; Pyrimidodiazepine; 7,8-Dihydrobiopterin; THF-polyglutamate; 6-Pyruvoyltetrahydropterin; 6-Lactoyl-5,6,7,8-tetrahydropterin; 6-Hydroxymethyl-7,8-dihydropterin diphosphate; 7,8-Dihydroneopterin; 7,8-Dihydroneopterin 3'-triphosphate; Formamidopyrimidine nucleoside triphosphate; 2,5-Diaminopyrimidine nucleoside triphosphate; Molybdopterin; Dihydroneopterin phosphate; Neopterin; 7,8-Dihydromethanopterin; 2,5-Diamino-6-(5'-triphosphoryl-3',4'-trihydroxy-2'-oxopentyl)-amino-4-oxopyrimidine; Biopterin; THF-L-glutamate; 4-Amino-4-deoxychorismate; 4a-Hydroxytetrahydrobiopterin; 7-Cyano-7-carbaguanine; 7-Aminomethyl-7-carbaguanine; Molybdoenzyme molybdenum cofactor; Precursor Z; Tetrahydrosarcinapterin; Adenylated molybdopterin; Guanylyl molybdenum cofactor; 6-Carboxy-5,6,7,8-tetrahydropterin; 7-Carboxy-7-carbaguanine; L-threo-Tetrahydrobiopterin; 4-(beta-D-Ribofuranosyl)aniline 5'-phosphate; N-[(7,8-Dihydropterin-6-yl)methyl]-4-(beta-D-ribofuranosyl)aniline 5'-phosphate; 7,8-Dihydroneopterin 2'-phosphate; 7,8-Dihydroneopterin 2',3'-cyclic phosphate; 5,6,7,8-Tetrahydromonapterin; 7,8-Dihydromonapterin; 7,8-Dihydroxanthopterin; 7,8-Dihydromonapterin 3'-triphosphate; 4-(beta-D-Ribofuranosyl)phenol 5'-phosphate; (8S)-3',8-Cyclo-7,8-dihydroguanosine 5'-triphosphate; Cytidylyl molybdenum cofactor; Thio-molybdenum cofactor; 6-(1'-Hydroxy-2'-oxopropyl)-tetrahydropterin

## Modules complete in this genome
- Tetrahydrofolate biosynthesis, GTP => THF (M00126)
- Molybdenum cofactor biosynthesis, GTP => molybdenum cofactor (M00880)
- PreQ1 biosynthesis, GTP => 7-Aminomethyl-7-deazaguanine (M00988)

## Related pathways
- Purine metabolism; Benzoate degradation; Phenylalanine, tyrosine and tryptophan biosynthesis; One carbon pool by folate; Methane metabolism
